TRANSPORT, EXTRACELLULAR in an organism or community that the file does not name (part 1 of 6)
Subsystem of Reduced_model_CF_ZeLa_P8_Bio148 (LewisLabUCSD/iCHO3K), a genome-scale metabolic model of an organism or community that the file does not name. It holds 876 reactions and 207 genes.

reaction | equation | compartment | EC | gene rule | PMID
Transport of 12-Hydroperoxyeicosa-5, 8, 10, 14-Tetraenoate, by FATP | atp c10h12n5o13p3 [cytosol] + h2o [cytosol] + 12(S)-HPETE [cytosol] => H+ [cytosol] + phosphate [cytosol] + adp c10h12n5o10p2 [cytosol] + 12(S)-HPETE [extracellular space] | several | - | Slc27a1 or Slc27a4 | -
N1-Methylnicotinamide transport | atp c10h12n5o13p3 [cytosol] + h2o [cytosol] + 1 methylnicotinamide c7h9n2o [cytosol] => H+ [cytosol] + phosphate [cytosol] + adp c10h12n5o10p2 [cytosol] + 1 methylnicotinamide c7h9n2o [extracellular space] | several | - | Abcb1 | -
2-Hydroxyphenylacetate Proton Symport, Cytosol | H+ [cytosol] + 2-hydroxyphenylacetate [cytosol] <=> H+ [extracellular space] + 2-hydroxyphenylacetate [extracellular space] | several | - | Slc16a7 or Slc16a1 or Slc16a3 or Slc16a8 or Slc16a14 | -
3,4-Dihydroxyphenylethyleneglycol transport (diffusion) | 3,4-dihydroxyphenylethyleneglycol [cytosol] <=> 3,4-dihydroxyphenylethyleneglycol [extracellular space] | several | - | - | -
3,4-Dihydroxy-L-phenylalanine transport | 3,4-dihydroxy-l-phenylalanine; L-Dopa [extracellular space] <=> 3,4-dihydroxy-l-phenylalanine; L-Dopa [cytosol] | several | - | Slc16a10 | -
exit of hydroxy-proline across the basolateral surface of enterocytes | trans 4 hydroxy l proline c5h9no3 [cytosol] + sodium [extracellular space] <=> sodium [cytosol] + trans 4 hydroxy l proline c5h9no3 [extracellular space] | several | - | Slc1a4 | -
5-Methyltetrahydrofolate transport via receptor binding and protolysis | 5-methyltetrahydrofolate [extracellular space] <=> 5-methyltetrahydrofolate [cytosol] | several | - | Folr1 | -
5-methyltetrahydrofolate transport via anion exchange | hydroxide ion ho [cytosol] + 5-methyltetrahydrofolate [extracellular space] <=> 5-methyltetrahydrofolate [cytosol] + hydroxide ion ho [extracellular space] | several | - | Slc19a1 | -
folate transport via anion exchange | hydroxide ion ho [cytosol] + folate [extracellular space] <=> hydroxide ion ho [extracellular space] + folate [cytosol] | several | - | Slc19a1 | -
Folate Transport by ABCa11 | atp c10h12n5o13p3 [cytosol] + h2o [cytosol] + folate [cytosol] => H+ [cytosol] + phosphate [cytosol] + adp c10h12n5o10p2 [cytosol] + folate [extracellular space] | several | - | Abcc1 or Abcc2 or Abcb4 or Abcc4 or Abcc5 or Abcg2 | -
Transport of 5-oxoprolinate | 2 sodium [extracellular space] + 5-oxoproline [extracellular space] <=> 5-oxoproline [cytosol] + 2 sodium [cytosol] | several | - | - | -
acetyl-coa transport | acetyl-coa [cytosol] <=> acetyl-coa [Golgi apparatus] | several | - | Slc33a1 | -
acetone transport via proton symport | H+ [extracellular space] + Acetone [extracellular space] <=> H+ [cytosol] + Acetone [cytosol] | several | - | Slc16a1 or Slc16a3 or Slc16a7 | -
adenine reversible transport, cytosol | adenine [extracellular space] <=> adenine [cytosol] | several | - | Slc29a2 or LOC100754792 | -
adenosine facilated transport in cytosol | adenosine [extracellular space] <=> adenosine [cytosol] | several | - | Slc29a2 or LOC100754792 | -
1-Alkyl 2-Acylglycerol 3-Phosphocholine Transport | atp c10h12n5o13p3 [cytosol] + h2o [cytosol] + 1-alkyl 2-lysoglycerol 3-phosphocholine [cytosol] => H+ [cytosol] + phosphate [cytosol] + adp c10h12n5o10p2 [cytosol] + 1-alkyl 2-lysoglycerol 3-phosphocholine [extracellular space] | several | - | Abcb4 or Abca1 or Atp8b1 or Atp8b2 or Atp10a | -
fatty acid transport via diffusion | arachidic acid [extracellular space] <=> arachidic acid [cytosol] | several | - | Slc27a1 or Slc27a4 or Cd36 | -
L-ascorbate transport via proton symport | l-ascorbate [extracellular space] + sodium [extracellular space] <=> l-ascorbate [cytosol] + sodium [cytosol] | several | - | Slc23a2 or Slc23a1 | -
B-alanine secretion via secretory vesicle (ATP driven) | atp c10h12n5o13p3 [cytosol] + h2o [cytosol] + 3 beta-alanine [cytosol] => H+ [cytosol] + phosphate [cytosol] + adp c10h12n5o10p2 [cytosol] + 3 beta-alanine [extracellular space] | several | - | Slc32a1 | -
BiGGEx09 | hyaluronan [extracellular space] => hyaluronan [cytosol] | several | - | - | -
bilirubin beta-diglucuronide transport MDR | atp c10h12n5o13p3 [cytosol] + h2o [cytosol] + bilirubin beta-diglucuronide [cytosol] => H+ [cytosol] + phosphate [cytosol] + adp c10h12n5o10p2 [cytosol] + bilirubin beta-diglucuronide [extracellular space] | several | - | Abcc1 or Abcc2 or Abcc3 | -
Biotin reversible transport via proton symport | H+ [extracellular space] + biotin [extracellular space] <=> H+ [cytosol] + biotin [cytosol] | several | - | Slc16a1 | -
Biotin transport via sodium symport | atp c10h12n5o13p3 [cytosol] + h2o [cytosol] + 2 sodium [extracellular space] + biotin [extracellular space] => H+ [cytosol] + phosphate [cytosol] + adp c10h12n5o10p2 [cytosol] + 2 sodium [cytosol] + biotin [cytosol] | several | - | Slc5a6 | -
cAMP transport (ATP-dependent) | atp c10h12n5o13p3 [cytosol] + h2o [cytosol] + camp c10h11n5o6p [cytosol] => H+ [cytosol] + phosphate [cytosol] + adp c10h12n5o10p2 [cytosol] + camp c10h11n5o6p [extracellular space] | several | - | Abcc4 or Abcc5 | -
Transport (ATP-Dependent) into Extracellular Space | atp c10h12n5o13p3 [cytosol] + h2o [cytosol] + 11-Dehydro-thromboxane B2 [cytosol] => H+ [cytosol] + phosphate [cytosol] + adp c10h12n5o10p2 [cytosol] + 11-Dehydro-thromboxane B2 [extracellular space] | several | - | Abcc4 or Abcc1 | -
Transport of 11-Cis-Eicosenoate, Active | atp c10h12n5o13p3 [cytosol] + h2o [cytosol] + 11-cis-eicosenoate [extracellular space] => H+ [cytosol] + phosphate [cytosol] + adp c10h12n5o10p2 [cytosol] + 11-cis-eicosenoate [cytosol] | several | - | Slc27a1 or Slc27a2 or Slc27a3 or Slc27a4 or Slc27a5 or Slc27a6 | -
HMR 0292 | 11-cis-eicosenoate [extracellular space] <=> 11-cis-eicosenoate [cytosol] | several | - | Slc27a6 or Fabp3 or Slc27a1 or Cd36 or Slc27a3 or LOC100754451 or Fabp1 or Fabp7 or Fabp5 or Slc27a4 or Fabp6 or Fabp4 or Fabp12 or Fabp9 | -
Transport by Ent1/Ent2 into Extracellular Space | 7,8-dihydrobiopterin [extracellular space] <=> 7,8-dihydrobiopterin [cytosol] | several | - | Slc29a2 or LOC100754792 | -
Transport of 5-S-Glutathionyl-Dopamine | atp c10h12n5o13p3 [cytosol] + h2o [cytosol] + 5-s-glutathionyl-dopamine [cytosol] => H+ [cytosol] + phosphate [cytosol] + adp c10h12n5o10p2 [cytosol] + 5-s-glutathionyl-dopamine [extracellular space] | several | - | Ralbp1 or Abcc1 | -
Transport of 5-S-Glutathionyl-L-Dopa | atp c10h12n5o13p3 [cytosol] + h2o [cytosol] + 5-s-glutathionyl-l-dopa [cytosol] => H+ [cytosol] + phosphate [cytosol] + adp c10h12n5o10p2 [cytosol] + 5-s-glutathionyl-l-dopa [extracellular space] | several | - | Ralbp1 or Abcc1 | -
Transport (ATP-Dependent) into Extracellular Space | atp c10h12n5o13p3 [cytosol] + h2o [cytosol] + 18r-hepe [cytosol] => H+ [cytosol] + phosphate [cytosol] + adp c10h12n5o10p2 [cytosol] + 18r-hydroxy-5z,8z,11z,14z,16e-eicosapentaenoic acid [extracellular space] | several | - | Abcc4 or Abcc1 | -
cGMP transport (ATP-dependent) | atp c10h12n5o13p3 [cytosol] + h2o [cytosol] + 3',5'-cyclic gmp [cytosol] => H+ [cytosol] + phosphate [cytosol] + adp c10h12n5o10p2 [cytosol] + 3',5'-cyclic gmp [extracellular space] | several | - | Abcc4 or Abcc5 | -
ABC bile acid transporter | atp c10h12n5o13p3 [cytosol] + h2o [cytosol] + cholate c [cytosol] => H+ [cytosol] + phosphate [cytosol] + adp c10h12n5o10p2 [cytosol] + cholate c [extracellular space] | several | - | Abcc3 or Abcb11 | -
hydrolysis of cholesterol ester by cholesterol esterase | h2o + cholesterol ester => H+ + chsterol c + rtotal c | extracellular space | 3.1.1.13 | Lipa | -
Choline uniport | H+ [cytosol] + choline c5h14no [extracellular space] <=> H+ [extracellular space] + choline c5h14no [cytosol] | several | - | Slc22a2 or Slc44a2 | -
citrate transport via sodium symport | 4 sodium [extracellular space] + citrate [extracellular space] <=> citrate [cytosol] + 4 sodium [cytosol] | several | - | Slc13a5 | -
CO2 transporter via diffusion | co2 [extracellular space] <=> co2 [cytosol] | several | - | Aqp1 | -
CO transporter via diffusion | carbon monoxide [cytosol] <=> carbon monoxide [extracellular space] | several | - | - | -
chondroitin sulfate A transport, golgi to extracellular | chondroitin sulfate a (galnac4s-glca) proteoglycan [Golgi apparatus] => chondroitin sulfate a (galnac4s-glca) proteoglycan [extracellular space] | several | - | - | -
chondroitin sulfate B transport, golgi to extracellular | chondroitin sulfate b / dermatan sulfate (idoa2s-galnac4s) proteoglycan [Golgi apparatus] => chondroitin sulfate b / dermatan sulfate (idoa2s-galnac4s) proteoglycan [extracellular space] | several | - | - | -
chondroitin sulfate C transport, golgi to extracellular | chondroitin sulfate c (galnac6s-glca) proteoglycan [Golgi apparatus] => chondroitin sulfate c (galnac6s-glca) proteoglycan [extracellular space] | several | - | - | -
chondroitin sulfate D transport, golgi to extracellular | chondroitin sulfate d (glcnac6s-glca2s) proteoglycan [Golgi apparatus] => chondroitin sulfate d (glcnac6s-glca2s) proteoglycan [extracellular space] | several | - | - | -
chondroitin sulfate E transport, golgi to extracellular | chondroitin sulfate e (galnac4,6dis-glca) proteoglycan [Golgi apparatus] => chondroitin sulfate e (galnac4,6dis-glca) proteoglycan [extracellular space] | several | - | - | -
cytidine facilated transport in cytosol | cytidine [extracellular space] <=> cytidine [cytosol] | several | - | Slc29a2 or LOC100754792 | -
cytidine transport (1:2 Na/cytd cotransport) | 2 sodium [extracellular space] + cytidine [extracellular space] => 2 sodium [cytosol] + cytidine [cytosol] | several | - | LOC100758335 | -
deoxyadenosine transport via diffusion | deoxyadenosine [extracellular space] <=> deoxyadenosine [cytosol] | several | - | Slc29a2 | -
dehydroascorbate transport (uniport) | dehydroascorbate [extracellular space] <=> dehydroascorbate [cytosol] | several | - | LOC100770570 or Slc2a1 | -
deoxyinosine transport via diffusion | deoxyinosine [extracellular space] <=> deoxyinosine [cytosol] | several | - | Slc29a2 | -
D-lactate transport via proton symport | H+ [extracellular space] + (r)-lactate [extracellular space] <=> H+ [cytosol] + (r)-lactate [cytosol] | several | - | Slc16a7 or Slc16a8 or Slc16a1 or Slc16a3 | -
fatty acid transport via diffusion | 13z)-13-docosenoic acid [extracellular space] <=> 13z)-13-docosenoic acid [cytosol] | several | - | Slc27a1 or Slc27a2 or Slc27a3 or Slc27a4 or Slc27a5 or Slc27a6 | -
Dopamine 3-O-Glucuronide Transport | atp c10h12n5o13p3 [cytosol] + h2o [cytosol] + dopamine-3-o-glucuronide [cytosol] => H+ [cytosol] + phosphate [cytosol] + adp c10h12n5o10p2 [cytosol] + dopamine-3-o-glucuronide [extracellular space] | several | - | Abcc1 or Abcc10 | -
Dopamine 4-O-Glucuronide Transport | atp c10h12n5o13p3 [cytosol] + h2o [cytosol] + dopamine-4-o-glucuronide [cytosol] => H+ [cytosol] + phosphate [cytosol] + adp c10h12n5o10p2 [cytosol] + dopamine-4-o-glucuronide [extracellular space] | several | - | Abcc1 or Abcc10 | -
EDRxns036 | (5z,9e,14z)-(8xi,11r,12s)-11,12-epoxy-8-hydroxyicosa-5,9,14-trienoate [cytosol] <=> (5z,9e,14z)-(8xi,11r,12s)-11,12-epoxy-8-hydroxyicosa-5,9,14-trienoate [extracellular space] | several | - | Slc27a1 | -
Estrone-Sulphate Transport by ABCa8 | atp c10h12n5o13p3 [cytosol] + h2o [cytosol] + estrone 3-sulfate [extracellular space] => H+ [cytosol] + phosphate [cytosol] + adp c10h12n5o10p2 [cytosol] + estrone 3-sulfate [cytosol] | several | - | LOC100773221 | -
estrone 3-sulfate transport via bicarbonate countertransport | bicarbonate [cytosol] + estrone 3-sulfate [extracellular space] <=> bicarbonate [extracellular space] + estrone 3-sulfate [cytosol] | several | - | LOC100771487 or Slco1b3 or LOC100771780 or Slco4c1 or Slco2b1 or Slco1c1 or Slco3a1 or Slco4a1 | -
Cholic acid 3-sulfate transport via bicarbonate countertransport | bicarbonate [cytosol] + cholic acid 3-sulfate [extracellular space] <=> bicarbonate [extracellular space] + cholic acid 3-sulfate [cytosol] | several | - | Slco1b3 | -
Cholic acid 3-sulfate ABC bile acid transporter | atp c10h12n5o13p3 [cytosol] + h2o [cytosol] + cholic acid 3-sulfate [cytosol] => H+ [cytosol] + phosphate [cytosol] + adp c10h12n5o10p2 [cytosol] + cholic acid 3-sulfate [extracellular space] | several | - | Abcc3 or Abcc4 or Abcc2 or Abcg2 | -
Deoxycholic acid 3-sulfate transport via bicarbonate countertransport | bicarbonate [cytosol] + deoxycholic acid 3-sulfate [extracellular space] <=> bicarbonate [extracellular space] + deoxycholic acid 3-sulfate [cytosol] | several | - | Slco1b3 | -
Deoxycholic acid 3-sulfate ABC bile acid transporter | atp c10h12n5o13p3 [cytosol] + h2o [cytosol] + deoxycholic acid 3-sulfate [cytosol] => H+ [cytosol] + phosphate [cytosol] + adp c10h12n5o10p2 [cytosol] + deoxycholic acid 3-sulfate [extracellular space] | several | - | Abcc3 or Abcc4 or Abcc2 or Abcg2 | -
estradiol glucuronide transport via bicarbonate countertransport | bicarbonate [cytosol] + 17beta-estradiol 3-glucosiduronic acid [extracellular space] <=> bicarbonate [extracellular space] + 17beta-estradiol 3-glucosiduronic acid [cytosol] | several | - | Slco1b3 or Slco4a1 or Slco1c1 | -
17-beta-D-glucuronide transport (ATP-dependent) | atp c10h12n5o13p3 [cytosol] + h2o [cytosol] + 17beta-estradiol 3-glucosiduronic acid [cytosol] => H+ [cytosol] + phosphate [cytosol] + adp c10h12n5o10p2 [cytosol] + 17beta-estradiol 3-glucosiduronic acid [extracellular space] | several | - | Abcc4 or Abcc1 or Abcc2 or Abcc3 | -
Glycocholic acid 3-sulfate transport via bicarbonate countertransport | bicarbonate [cytosol] + glycocholic acid 3-sulfate [extracellular space] <=> bicarbonate [extracellular space] + glycocholic acid 3-sulfate [cytosol] | several | - | Slco1b3 | -
Glycocholic acid 3-sulfate ABC bile acid transporter | atp c10h12n5o13p3 [cytosol] + h2o [cytosol] + glycocholic acid 3-sulfate [cytosol] => H+ [cytosol] + phosphate [cytosol] + adp c10h12n5o10p2 [cytosol] + glycocholic acid 3-sulfate [extracellular space] | several | - | Abcc3 or Abcc4 or Abcc2 or Abcg2 | -
Glycochenodeoxycholic acid 3-sulfate via bicarbonate countertransport | bicarbonate [cytosol] + glycochenodeoxycholic acid 3-sulfate [extracellular space] <=> bicarbonate [extracellular space] + glycochenodeoxycholic acid 3-sulfate [cytosol] | several | - | Slco1b3 | -
Glycochenodeoxycholic acid 3-sulfate ABC bile acid transporter | atp c10h12n5o13p3 [cytosol] + h2o [cytosol] + glycochenodeoxycholic acid 3-sulfate [cytosol] => H+ [cytosol] + phosphate [cytosol] + adp c10h12n5o10p2 [cytosol] + glycochenodeoxycholic acid 3-sulfate [extracellular space] | several | - | Abcc3 or Abcc4 or Abcc2 or Abcg2 | -
Glycodeoxycholic acid 3-sulfate via bicarbonate countertransport | bicarbonate [cytosol] + glycodeoxycholic acid 3-sulfate [extracellular space] <=> bicarbonate [extracellular space] + glycodeoxycholic acid 3-sulfate [cytosol] | several | - | Slco1b3 | -
Glycodeoxycholic acid 3-sulfate ABC bile acid transporter | atp c10h12n5o13p3 [cytosol] + h2o [cytosol] + glycodeoxycholic acid 3-sulfate [cytosol] => H+ [cytosol] + phosphate [cytosol] + adp c10h12n5o10p2 [cytosol] + glycodeoxycholic acid 3-sulfate [extracellular space] | several | - | Abcc3 or Abcc4 or Abcc2 or Abcg2 | -
Glycoursodeoxycholic acid 3-sulfate via bicarbonate countertransport | bicarbonate [cytosol] + glycoursodeoxycholic acid 3-sulfate [extracellular space] <=> bicarbonate [extracellular space] + glycoursodeoxycholic acid 3-sulfate [cytosol] | several | - | Slco1b3 | -
Glycoursodeoxycholic acid 3-sulfate ABC bile acid transporter | atp c10h12n5o13p3 [cytosol] + h2o [cytosol] + glycoursodeoxycholic acid 3-sulfate [cytosol] => H+ [cytosol] + phosphate [cytosol] + adp c10h12n5o10p2 [cytosol] + glycoursodeoxycholic acid 3-sulfate [extracellular space] | several | - | Abcc3 or Abcc4 or Abcc2 or Abcg2 | -
bicarbonate transport (Na/HCO3 cotransport) | bicarbonate [extracellular space] + sodium [extracellular space] <=> bicarbonate [cytosol] + sodium [cytosol] | several | - | Slc4a7 or Slc4a10 | -
Lithocholic acid 3-sulfate transport via bicarbonate countertransport | bicarbonate [cytosol] + lithocholic acid 3-sulfate [extracellular space] <=> bicarbonate [extracellular space] + lithocholic acid 3-sulfate [cytosol] | several | - | Slco1b3 | -
prostaglandin transport via bicarbonate countertransport | bicarbonate [cytosol] + prostaglandin e1 [extracellular space] <=> bicarbonate [extracellular space] + prostaglandin e1 [cytosol] | several | - | Slco3a1 or Slco2a1 | -
prostaglandin transport via bicarbonate countertransport | bicarbonate [cytosol] + prostaglandin e2 [extracellular space] <=> bicarbonate [extracellular space] + prostaglandin e2 [cytosol] | several | - | LOC100771487 or LOC100771780 or Slco1b3 or Slco4a1 or Slco2b1 or Slco3a1 or Slco2a1 | -
Taurocholic acid 3-sulfate transport via bicarbonate countertransport | bicarbonate [cytosol] + taurocholic acid 3-sulfate [extracellular space] <=> bicarbonate [extracellular space] + taurocholic acid 3-sulfate [cytosol] | several | - | Slco1b3 | -
Taurochenodeoxycholic acid 3-sulfate transport via bicarbonate countertransport | bicarbonate [cytosol] + taurochenodeoxycholic acid 3-sulfate [extracellular space] <=> bicarbonate [extracellular space] + taurochenodeoxycholic acid 3-sulfate [cytosol] | several | - | Slco1b3 | -
taurocholate transport via bicarbonate countertransport | bicarbonate [cytosol] + taurocholic acid c26h45no7s [extracellular space] <=> bicarbonate [extracellular space] + taurocholic acid c26h45no7s [cytosol] | several | - | LOC100771487 or LOC100771780 or Slco1b3 or Slco2b1 or Slco4a1 | -
Taurodeoxycholic acid 3-sulfate transport via bicarbonate countertransport | bicarbonate [cytosol] + taurodeoxycholic acid 3-sulfate [extracellular space] <=> bicarbonate [extracellular space] + taurodeoxycholic acid 3-sulfate [cytosol] | several | - | Slco1b3 | -
T4 transport via bicarbonate countertransport | bicarbonate [cytosol] + l-thyroxine [extracellular space] <=> bicarbonate [extracellular space] + l-thyroxine [cytosol] | several | - | LOC100771487 or LOC100771780 or Slco1b3 or Slco1c1 or Slco2b1 or Slco4a1 | -
T3 transport via bicarbonate countertransport | bicarbonate [cytosol] + triiodothyronine [extracellular space] <=> bicarbonate [extracellular space] + triiodothyronine [cytosol] | several | - | LOC100771487 or LOC100771780 or Slco1b3 or Slco4a1 or Slco4c1 or Slco1c1 | -
Tauroursodeoxycholic acid 3-sulfate transport via bicarbonate countertransport | bicarbonate [cytosol] + tauroursodeoxycholic acid 3-sulfate [extracellular space] <=> bicarbonate [extracellular space] + tauroursodeoxycholic acid 3-sulfate [cytosol] | several | - | Slco1b3 | -
Ursodeoxycholic acid 3-sulfate transport via bicarbonate countertransport | bicarbonate [cytosol] + ursodeoxycholic acid 3-sulfate [extracellular space] <=> bicarbonate [extracellular space] + ursodeoxycholic acid 3-sulfate [cytosol] | several | - | Slco1b3 | -
Resistance-Nodulation-Cell Division (RND) TCDB:2.A.60.1.14 | bicarbonate [cytosol] + ursodeoxycholate [extracellular space] + glutathionyl-leuc4 [cytosol] <=> bicarbonate [extracellular space] + ursodeoxycholate [cytosol] + glutathionyl-leuc4 [extracellular space] | several | - | LOC100771780 | -
Transport of Bile Acid, Ursodeoxycholate, Active Transport | atp c10h12n5o13p3 [cytosol] + h2o [cytosol] + ursodeoxycholate [cytosol] => H+ [cytosol] + phosphate [cytosol] + adp c10h12n5o10p2 [cytosol] + ursodeoxycholate [extracellular space] | several | - | Abcc3 or Abcb11 or Abcc2 or Abcc4 | -
Ursodeoxycholic acid transport via sodium cotransport | 2 sodium [extracellular space] + ursodeoxycholate [extracellular space] => 2 sodium [cytosol] + ursodeoxycholate [cytosol] | several | - | Slc10a1 or Slc10a2 | -
Resistance-Nodulation-Cell Division (RND) TCDB:2.A.60.1.14 | bicarbonate [cytosol] + ursodeoxycholate [extracellular space] + s-glutathionyl-2-4-dinitrobenzene [cytosol] <=> bicarbonate [extracellular space] + ursodeoxycholate [cytosol] + s-glutathionyl-2-4-dinitrobenzene [extracellular space] | several | - | LOC100771780 | -
Resistance-Nodulation-Cell Division (RND) TCDB:2.A.60.1.14 | bicarbonate [cytosol] + ursodeoxycholate [extracellular space] + s-glutathionyl-ethacrynic-acid [cytosol] <=> bicarbonate [extracellular space] + ursodeoxycholate [cytosol] + s-glutathionyl-ethacrynic-acid [extracellular space] | several | - | LOC100771780 | -
Ursodeoxycholic acid 3-sulfate ABC bile acid transporter | atp c10h12n5o13p3 [cytosol] + h2o [cytosol] + ursodeoxycholic acid 3-sulfate [cytosol] => H+ [cytosol] + phosphate [cytosol] + adp c10h12n5o10p2 [cytosol] + ursodeoxycholic acid 3-sulfate [extracellular space] | several | - | Abcc3 or Abcc4 or Abcc2 or Abcg2 | -
Tauroursodeoxycholic acid 3-sulfate ABC bile acid transporter | atp c10h12n5o13p3 [cytosol] + h2o [cytosol] + tauroursodeoxycholic acid 3-sulfate [cytosol] => H+ [cytosol] + phosphate [cytosol] + adp c10h12n5o10p2 [cytosol] + tauroursodeoxycholic acid 3-sulfate [extracellular space] | several | - | Abcc3 or Abcc4 or Abcc2 or Abcg2 | -
Organic anion transporter 5 Utilized transport | triiodothyronine [extracellular space] <=> triiodothyronine [cytosol] | several | - | LOC100758921 or Slc16a2 | -
T4 transport via facilitated diffusion | l-thyroxine [extracellular space] <=> l-thyroxine [cytosol] | several | - | Slc16a2 | -
Taurodeoxycholic acid 3-sulfate ABC bile acid transporter | atp c10h12n5o13p3 [cytosol] + h2o [cytosol] + taurodeoxycholic acid 3-sulfate [cytosol] => H+ [cytosol] + phosphate [cytosol] + adp c10h12n5o10p2 [cytosol] + taurodeoxycholic acid 3-sulfate [extracellular space] | several | - | Abcc3 or Abcc4 or Abcc2 or Abcg2 | -
Taurochenodeoxycholic acid 3-sulfate ABC bile acid transporter | atp c10h12n5o13p3 [cytosol] + h2o [cytosol] + taurochenodeoxycholic acid 3-sulfate [cytosol] => H+ [cytosol] + phosphate [cytosol] + adp c10h12n5o10p2 [cytosol] + taurochenodeoxycholic acid 3-sulfate [extracellular space] | several | - | Abcc3 or Abcc4 or Abcc2 or Abcg2 | -
Taurocholic acid 3-sulfate ABC bile acid transporter | atp c10h12n5o13p3 [cytosol] + h2o [cytosol] + taurocholic acid 3-sulfate [cytosol] => H+ [cytosol] + phosphate [cytosol] + adp c10h12n5o10p2 [cytosol] + taurocholic acid 3-sulfate [extracellular space] | several | - | Abcc3 or Abcc4 or Abcc2 or Abcg2 | -
prostaglandine E2 transport (ATP-dependent) | atp c10h12n5o13p3 [cytosol] + h2o [cytosol] + prostaglandin e2 [cytosol] => H+ [cytosol] + phosphate [cytosol] + adp c10h12n5o10p2 [cytosol] + prostaglandin e2 [extracellular space] | several | - | Abcc4 | -
prostaglandine E1 transport (ATP-dependent) | atp c10h12n5o13p3 [cytosol] + h2o [cytosol] + prostaglandin e1 [cytosol] => H+ [cytosol] + phosphate [cytosol] + adp c10h12n5o10p2 [cytosol] + prostaglandin e1 [extracellular space] | several | - | Abcc4 | -
Lithocholic acid 3-sulfate ABC bile acid transporter | atp c10h12n5o13p3 [cytosol] + h2o [cytosol] + lithocholic acid 3-sulfate [cytosol] => H+ [cytosol] + phosphate [cytosol] + adp c10h12n5o10p2 [cytosol] + lithocholic acid 3-sulfate [extracellular space] | several | - | Abcc3 or Abcc4 or Abcc2 or Abcg2 | -
sulfate transport via bicarbonate countertransport | 2 bicarbonate [cytosol] + sulfate [extracellular space] => sulfate [cytosol] + 2 bicarbonate [extracellular space] | several | - | Slc26a7 or Slc26a9 or Slc26a2 or Slc26a8 or Slc26a11 or Slc26a1 or Slc26a3 or Slc26a6 | -
ethanol reversible transport | ethanol [extracellular space] <=> ethanol [cytosol] | several | - | - | -
fatty acid electroneutral transport | sodium [cytosol] + hexadecanoate (n-c16:0) [cytosol] <=> sodium [extracellular space] + hexadecanoate (n-c16:0) [extracellular space] | several | - | Slc27a3 or Slc27a4 or Slc27a1 or Slc27a2 or Slc27a5 or Slc27a6 | -
fatty acid electroneutral transport | sodium [cytosol] + octadecenoate (n-c18:1) [cytosol] <=> sodium [extracellular space] + octadecenoate (n-c18:1) [extracellular space] | several | - | Slc27a3 or Slc27a4 or Slc27a1 or Slc27a2 or Slc27a5 or Slc27a6 | -
fatty acid electroneutral transport | sodium [cytosol] + octadecanoate (n-c18:0) [cytosol] <=> sodium [extracellular space] + octadecanoate (n-c18:0) [extracellular space] | several | - | Slc27a3 or Slc27a4 or Slc27a1 or Slc27a2 or Slc27a5 or Slc27a6 | -
fatty acid electroneutral transport | sodium [cytosol] + adrenic acid [cytosol] <=> sodium [extracellular space] + adrenic acid [extracellular space] | several | - | Slc27a3 or Slc27a4 or Slc27a1 or Slc27a2 or Slc27a5 or Slc27a6 | -
fatty acid electroneutral transport | sodium [cytosol] + cervonic acid, c22:6 n-3 [cytosol] <=> sodium [extracellular space] + cervonic acid, c22:6 n-3 [extracellular space] | several | - | Slc27a3 or Slc27a4 or Slc27a1 or Slc27a2 or Slc27a5 or Slc27a6 | -
fatty acid electroneutral transport | sodium [cytosol] + lignoceric acid [cytosol] <=> sodium [extracellular space] + lignoceric acid [extracellular space] | several | - | Slc27a3 or Slc27a4 or Slc27a1 or Slc27a2 or Slc27a5 or Slc27a6 | -
Lignocerate Transport by FATP | atp c10h12n5o13p3 [cytosol] + CoA [cytosol] + lignoceric acid [extracellular space] => amp c10h12n5o7p [cytosol] + diphosphate [cytosol] + Lignoceroyl coenzyme A [cytosol] | several | - | Slc27a1 or Slc27a2 | -
uptake of food iron by DMT1 transporter | H+ [extracellular space] + iron (fe2+) [extracellular space] => H+ [cytosol] + iron (fe2+) [cytosol] | several | - | Slc11a2 | -
transport of ferrous iron into blood | iron (fe3+) [cytosol] => iron (fe3+) [extracellular space] | several | - | Slc40a1 | -
FMNALKPle | h2o + fmn c17h19n4o9p => phosphate + riboflavin c17h20n4o6 | extracellular space | - | Acp1 or LOC100751774 | -
riboflavin transport (ATP dependent) | atp c10h12n5o13p3 [cytosol] + h2o [cytosol] + riboflavin c17h20n4o6 [extracellular space] => H+ [cytosol] + phosphate [cytosol] + adp c10h12n5o10p2 [cytosol] + riboflavin c17h20n4o6 [cytosol] | several | - | Slc52a3 | -
riboflavin transport inout via proton symport | H+ [extracellular space] + riboflavin c17h20n4o6 [extracellular space] => H+ [cytosol] + riboflavin c17h20n4o6 [cytosol] | several | - | Slc52a2 or Slc52a3 | -
blood group intracellular transport | (gal)4 (glc)1 (glcnac)2 (lfuc)1 (cer)1 (14) [extracellular space] <=> (gal)4 (glc)1 (glcnac)2 (lfuc)1 (cer)1 (14) [cytosol] | several | - | - | -
galactose transport (uniport) | d-galactose [extracellular space] <=> d-galactose [cytosol] | several | - | Slc2a1 or Slc2a2 or LOC100770570 or Slc2a8 or Slc2a10 | -
Transport of Galactitol | galactitol [cytosol] <=> galactitol [extracellular space] | several | - | - | -
glucose transport (uniport), cytosolic | d-glucose [extracellular space] => d-glucose [cytosol] | several | - | Slc2a1 or Slc2a2 or LOC100770570 or Slc2a4 or Slc2a6 or LOC100773299 or Slc2a8 or Slc2a9 or Slc2a10 or Slc2a12 | -
glucose transport in via proton symport, cytosolic | H+ [extracellular space] + d-glucose [extracellular space] <=> H+ [cytosol] + d-glucose [cytosol] | several | - | LOC100750542 | -
L-glycerate export | (s)-glycerate [cytosol] => (s)-glycerate [extracellular space] | several | - | - | -
gq1b hs transport | gq1b [cytosol] <=> gq1b [extracellular space] | several | - | - | -
guanosine facilated transport in cytosol | guanosine [extracellular space] <=> guanosine [cytosol] | several | - | Slc29a2 or LOC100754792 | -
guanosine transport in via sodium (1:2) symport | 2 sodium [extracellular space] + guanosine [extracellular space] => 2 sodium [cytosol] + guanosine [cytosol] | several | - | LOC100758335 | -
Guanine transport | guanine [extracellular space] <=> guanine [cytosol] | several | - | Slc29a2 or LOC100754792 | -
HMR 0261 | atp c10h12n5o13p3 [cytosol] + h2o [cytosol] + vaccenic acid [cytosol] => H+ [cytosol] + phosphate [cytosol] + adp c10h12n5o10p2 [cytosol] + vaccenic acid [extracellular space] | several | - | Abca1 | -
HMR 0317 | atp c10h12n5o13p3 [cytosol] + h2o [cytosol] + behenate, docosanoate [cytosol] => H+ [cytosol] + phosphate [cytosol] + adp c10h12n5o10p2 [cytosol] + behenate, docosanoate [extracellular space] | several | - | Abca1 | -
HMR 0415 | atp c10h12n5o13p3 [cytosol] + h2o [cytosol] + adrenic acid [cytosol] => H+ [cytosol] + phosphate [cytosol] + adp c10h12n5o10p2 [cytosol] + adrenic acid [extracellular space] | several | - | Abca1 | -
HMR 0770 | d-glucosyl-n-acylsphingosine [cytosol] <=> d-glucosyl-n-acylsphingosine [extracellular space] | several | - | Gltp | -
Endocytosis of Glucosylceramide | h2o [lysosome] + ATP [lysosome] + d-glucosyl-n-acylsphingosine [extracellular space] => H+ [lysosome] + ADP [lysosome] + phosphate [lysosome] + d-glucosyl-n-acylsphingosine [lysosome] | several | - | - | -
HMR 1897 | h2o [endoplasmic reticulum] + atp c10h12n5o13p3 [endoplasmic reticulum] + bilirubin monoglucuronide [endoplasmic reticulum] => H+ [endoplasmic reticulum] + adp c10h12n5o10p2 [endoplasmic reticulum] + phosphate [endoplasmic reticulum] + bilirubin monoglucuronide [extracellular space] | several | - | Abcc2 or Abcc1 | -
Glycoside-Pentoside-Hexuronide (GPH):Cation Symporter TCDB:2.A.28.1.1 | 2 sodium [extracellular space] + bilirubin monoglucuronide [extracellular space] => 2 sodium [cytosol] + bilirubin monoglucuronide [cytosol] | several | - | - | -
ATP-binding Cassette (ABC) TCDB:3.A.1.208.2 | atp c10h12n5o13p3 [cytosol] + h2o [cytosol] + bilirubin monoglucuronide [cytosol] => H+ [cytosol] + phosphate [cytosol] + adp c10h12n5o10p2 [cytosol] + bilirubin monoglucuronide [extracellular space] | several | - | Abcc2 or Abcc1 | -
HMR 9621 | sodium [extracellular space] + Taurolithocholic acid 3-sulfate [extracellular space] => sodium [cytosol] + Taurolithocholic acid 3-sulfate [cytosol] | several | - | Slc10a6 | -
heparan sulfate transport, golgi to extracellular | heparan sulfate proteoglycan [Golgi apparatus] => heparan sulfate proteoglycan [extracellular space] | several | - | - | -
Hypoxanthine transport | hypoxanthine [extracellular space] <=> hypoxanthine [cytosol] | several | - | Slc29a2 or LOC100754792 | -
L-iduronate transport, extracellular | l-iduronate [extracellular space] <=> l-iduronate [cytosol] | several | - | - | -
Inosine transport (diffusion) | inosine [extracellular space] <=> inosine [cytosol] | several | - | Slc29a2 or LOC100754792 | -
keratan sulfate II (core2) transport, golgi to extracellular | keratan sulfate ii (core 2-linked) [Golgi apparatus] => keratan sulfate ii (core 2-linked) [extracellular space] | several | - | - | -
keratan sulfate II (core4) transport, golgi to extracellular | keratan sulfate ii (core 4-linked) [Golgi apparatus] => keratan sulfate ii (core 4-linked) [extracellular space] | several | - | - | -
keratan sulfate I transport, golgi to extracellular | keratan sulfate i [Golgi apparatus] => keratan sulfate i [extracellular space] | several | - | - | -
lactose transport from Golgi to extracellular (via vesicle) | lactose c12h22o11 [Golgi apparatus] => lactose c12h22o11 [extracellular space] | several | - | - | -
mannose transport (uniport) | d-mannose [extracellular space] <=> d-mannose [cytosol] | several | - | Slc2a1 or Slc2a2 or LOC100770570 | -
n2m2nmasn transport, Golgi to extracellular | n-acetyl-beta-d-glucosaminyl-1,2-alpha-d-mannosyl-1,3-(n-acetyl-beta-d-glucosaminyl-1,2-alpha-d-mannosyl-1,6)-(n-acetyl-beta-d-glucosaminyl-1,4)-beta-d-mannosyl-1,4-n-acetyl-beta-d-glucosaminyl-r [Golgi apparatus] => n-acetyl-beta-d-glucosaminyl-1,2-alpha-d-mannosyl-1,3-(n-acetyl-beta-d-glucosaminyl-1,2-alpha-d-mannosyl-1,6)-(n-acetyl-beta-d-glucosaminyl-1,4)-beta-d-mannosyl-1,4-n-acetyl-beta-d-glucosaminyl-r [extracellular space] | several | - | - | -
oagd3 hs transport | 9-o-acetylated gd3 [cytosol] <=> 9-o-acetylated gd3 [extracellular space] | several | - | - | -
Transport of 1-Alkyl 2-Acteylglycerol 3-Phosphocholine | atp c10h12n5o13p3 [cytosol] + h2o [cytosol] + 1-alkyl 2-acteylglycerol 3-phosphocholine [cytosol] => H+ [cytosol] + phosphate [cytosol] + adp c10h12n5o10p2 [cytosol] + 1-alkyl 2-acteylglycerol 3-phosphocholine [extracellular space] | several | - | Abcb4 or Abca1 or Atp8b1 or Atp8b2 or Atp10a | -
Phosphatidylglycerol Transport by ABCa3 | atp c10h12n5o13p3 [cytosol] + h2o [cytosol] + phosphatidylglycerol(1-) [cytosol] => H+ [cytosol] + phosphate [cytosol] + adp c10h12n5o10p2 [cytosol] + phosphatidylglycerol(1-) [extracellular space] | several | - | Abca3 | -
Transport of Phenylpyruvate via Proton Symport | H+ [extracellular space] + keto-phenylpyruvate [extracellular space] <=> H+ [cytosol] + phenylpyruvate [cytosol] | several | - | Slc16a1 or Slc16a7 or Slc16a3 | -
phosphate transport in/out via Na+ symporter | 1.5 sodium [extracellular space] + phosphate [extracellular space] <=> phosphate [cytosol] + 1.5 sodium [cytosol] | several | - | Slc20a1 or Slc20a2 | -
phosphate transport in/out via two Na+ symporter | 2 sodium [extracellular space] + phosphate [extracellular space] <=> phosphate [cytosol] + 2 sodium [cytosol] | several | - | Slc34a3 or Slc20a2 or Slc20a1 | -
pyruvate reversible transport via proton symport | H+ [extracellular space] + pyruvate [extracellular space] <=> H+ [cytosol] + pyruvate [cytosol] | several | - | Slc16a3 or Slc16a7 or Slc16a1 | -
Acetoacetate/Pyruvate extracellular transport | acetoacetate [cytosol] + pyruvate [extracellular space] <=> pyruvate [cytosol] + acetoacetate [extracellular space] | several | - | Slc16a1 | -
acetoacetate transport via proton symport | H+ [extracellular space] + acetoacetate [extracellular space] <=> H+ [cytosol] + acetoacetate [cytosol] | several | - | Slc16a1 or Slc16a7 or Slc16a8 or Slc16a3 or Slc16a14 | -